# Pyruvate metabolism - Pseudonocardia sp. EC080610-09
KEGG pathway pseq00620
Organism: Pseudonocardia sp. EC080610-09 (Prokaryotes > Bacteria > Actinomycetota > Pseudonocardia)
Derived from the reference map by orthology, which does not show that the pathway is active here.
Class: Metabolism > Carbohydrate metabolism

## Pyruvate oxidation, pyruvate => acetyl-CoA (module M00307, complete in this genome)
Step 1: Pyruvate + Thiamin diphosphate => 2-(alpha-Hydroxyethyl)thiamine diphosphate. Pyruvate + Thiamin diphosphate <=> 2-(alpha-Hydroxyethyl)thiamine diphosphate + CO2 (R00014, EC 1.2.4.1). Catalysed by pyruvate dehydrogenase E1 component: AD006_25355, AD006_23645.
Step 2: 2-(alpha-Hydroxyethyl)thiamine diphosphate + Enzyme N6-(lipoyl)lysine <=> [Dihydrolipoyllysine-residue acetyltransferase] S-acetyldihydrolipoyllysine + Thiamin diphosphate (R03270, EC 1.2.4.1). Catalysed by pyruvate dehydrogenase E1 component: AD006_25355, AD006_23645.
Step 3: [Dihydrolipoyllysine-residue acetyltransferase] S-acetyldihydrolipoyllysine <=> Acetyl-CoA + Enzyme N6-(dihydrolipoyl)lysine. Acetyl-CoA + Enzyme N6-(dihydrolipoyl)lysine <=> CoA + [Dihydrolipoyllysine-residue acetyltransferase] S-acetyldihydrolipoyllysine (R02569, EC 2.3.1.12). Catalysed by pyruvate dehydrogenase E2 component (dihydrolipoyllysine-residue acetyltransferase): AD006_14895.
Alternative to steps 1-3: Pyruvate => Acetyl-CoA. Pyruvate + CoA + NAD+ <=> Acetyl-CoA + CO2 + NADH + H+ (R00209, EC 1.2.1.104). Catalysed by pyruvate dehydrogenase E1 component: AD006_25355, AD006_23645; dihydrolipoyl dehydrogenase: AD006_18760, AD006_14900; pyruvate dehydrogenase E2 component (dihydrolipoyllysine-residue acetyltransferase): AD006_14895. Alternatively: 2 Reduced ferredoxin + Acetyl-CoA + CO2 + 2 H+ <=> 2 Oxidized ferredoxin + Pyruvate + CoA (R01196, EC 1.2.7.11). Catalysed by 2-oxoglutarate/2-oxoacid ferredoxin oxidoreductase subunit alpha: AD006_08990; 2-oxoglutarate/2-oxoacid ferredoxin oxidoreductase subunit beta: AD006_08985.
Step 4: Enzyme N6-(dihydrolipoyl)lysine <=> Enzyme N6-(lipoyl)lysine. Enzyme N6-(dihydrolipoyl)lysine + NAD+ <=> Enzyme N6-(lipoyl)lysine + NADH + H+ (R07618, EC 1.8.1.4). Catalysed by dihydrolipoyl dehydrogenase: AD006_18760, AD006_14900.

## CAM (Crassulacean acid metabolism), dark (module M00168, complete in this genome)
Step 1: Phosphoenolpyruvate + CO2 => Oxaloacetate. Orthophosphate + Oxaloacetate <=> H2O + Phosphoenolpyruvate + CO2 (R00345, EC 4.1.1.31). Catalysed by phosphoenolpyruvate carboxylase: AD006_06935.
Step 2: Oxaloacetate <=> (S)-Malate. (S)-Malate + NAD+ <=> Oxaloacetate + NADH + H+ (R00342, EC 1.1.1.37). Catalysed by malate dehydrogenase: AD006_22805.

## Further reactions
Phosphoenolpyruvate => Pyruvate. ATP + Pyruvate <=> ADP + Phosphoenolpyruvate (R00200, EC 2.7.1.40). Catalysed by pyruvate kinase: AD006_22900.
Acetyl phosphate => Acetate. Acetyl phosphate + H2O <=> Acetate + Orthophosphate (R00317, EC 3.6.1.7). Catalysed by acylphosphatase: AD006_26290.
Acetate <=> Acetyl-CoA. ATP + Acetate + CoA <=> ADP + Acetyl-CoA + Orthophosphate (R00229, EC 6.2.1.13). Catalysed by acetate---CoA ligase (ADP-forming): AD006_20120, AD006_17935.
Acetate <=> Acetyl adenylate. ATP + Acetate <=> Diphosphate + Acetyl adenylate (R00316, EC 6.2.1.1). Catalysed by acetyl-CoA synthetase: AD006_00380, AD006_15455, AD006_03595, AD006_14645.
Acetyl adenylate <=> Acetyl-CoA. Acetyl adenylate + CoA <=> AMP + Acetyl-CoA (R00236, EC 6.2.1.1). Catalysed by acetyl-CoA synthetase: AD006_00380, AD006_15455, AD006_03595, AD006_14645.
Acetyl-CoA => Acetoacetyl-CoA. 2 Acetyl-CoA <=> CoA + Acetoacetyl-CoA (R00238, EC 2.3.1.9). Catalysed by acetyl-CoA C-acetyltransferase: AD006_01645, AD006_11105, AD006_06850, AD006_02570, AD006_07070, AD006_31840, AD006_31865, AD006_04925, AD006_31950, AD006_32025.
Acetyl-CoA => (S)-Malate. (S)-Malate + CoA <=> Acetyl-CoA + H2O + Glyoxylate (R00472, EC 2.3.3.9). Catalysed by malate synthase: AD006_26490.
(S)-Malate <=> Pyruvate. (S)-Malate + NAD+ <=> Pyruvate + CO2 + NADH + H+ (R00214, EC 1.1.1.38). Catalysed by malate dehydrogenase (oxaloacetate-decarboxylating): AD006_10610, AD006_16500.
Pyruvate => Oxaloacetate. ATP + Pyruvate + HCO3- <=> ADP + Orthophosphate + Oxaloacetate (R00344, EC 6.4.1.1). Catalysed by pyruvate carboxylase: AD006_00265, AD006_26405.
Pyruvate => Acetate. Pyruvate + Ubiquinone + H2O <=> Acetate + Ubiquinol + CO2 (R03145, EC 1.2.5.1). Catalysed by pyruvate dehydrogenase (quinone): AD006_28025.
Acetyl-CoA => Malonyl-CoA. ATP + Acetyl-CoA + HCO3- <=> ADP + Orthophosphate + Malonyl-CoA (R00742, EC 6.4.1.2). Catalysed by acetyl-CoA carboxylase, biotin carboxylase subunit: AD006_19805; acetyl-CoA carboxylase biotin carboxyl carrier protein: AD006_30000, AD006_19810; acetyl-CoA/propionyl-CoA/long-chain acyl-CoA carboxylase, biotin carboxylase, biotin carboxyl carrier protein: AD006_00340, AD006_10090.
Acetyl-CoA => alpha-Isopropylmalate. alpha-Isopropylmalate + CoA <=> Acetyl-CoA + 3-Methyl-2-oxobutanoic acid + H2O (R01213, EC 2.3.3.13). Catalysed by 2-isopropylmalate synthase: AD006_03850.
(R)-Lactate => Pyruvate. (R)-Lactate + Acceptor <=> Pyruvate + Reduced acceptor (R00297, EC 1.1.99.6). Catalysed by D-lactate dehydrogenase: AD006_05420.
Phosphoenolpyruvate => Pyruvate. Nucleoside triphosphate + Pyruvate <=> NDP + Phosphoenolpyruvate (R02320, EC 2.7.1.40). Catalysed by pyruvate kinase: AD006_22900.
Oxaloacetate <=> Phosphoenolpyruvate. GTP + Oxaloacetate <=> GDP + Phosphoenolpyruvate + CO2 (R00431, EC 4.1.1.32). Catalysed by phosphoenolpyruvate carboxykinase (GTP): AD006_05890.
Oxaloacetate <=> Phosphoenolpyruvate. ITP + Oxaloacetate <=> IDP + Phosphoenolpyruvate + CO2 (R00726, EC 4.1.1.32). Catalysed by phosphoenolpyruvate carboxykinase (GTP): AD006_05890.
(S)-Malate <=> Fumarate. (S)-Malate <=> Fumarate + H2O (R01082, EC 4.2.1.2). Catalysed by fumarate hydratase, class I: AD006_23505; fumarate hydratase, class II: aspA (AD006_01540).
(S)-Lactate => Acetate. (S)-Lactate + Oxygen <=> Acetate + CO2 + H2O (R00319, EC 1.13.12.4). Catalysed by lactate 2-monooxygenase: AD006_13955.
Ethanol <=> Acetaldehyde. Ethanol + NADP+ <=> Acetaldehyde + NADPH + H+ (R00746, EC 1.1.1.2). Catalysed by alcohol dehydrogenase (NADP+): AD006_06680.
Acetaldehyde <=> Acetyl-CoA. Acetaldehyde + CoA + NAD+ <=> Acetyl-CoA + NADH + H+ (R00228, EC 1.2.1.10). Catalysed by acetaldehyde dehydrogenase: AD006_28730, AD006_28430.
Acetaldehyde <=> Acetate. Acetaldehyde + NAD+ + H2O <=> Acetate + NADH + H+ (R00710, EC 1.2.1.3). Catalysed by aldehyde dehydrogenase (NAD+): AD006_19645, AD006_12085, AD006_19035, AD006_00165, AD006_00235, AD006_12515, AD006_30935, AD006_04150.
Acetaldehyde <=> Acetate. Acetaldehyde + NADP+ + H2O <=> Acetate + NADPH + H+ (R00711, EC 1.2.1.-). Catalysed by aldehyde dehydrogenase: AD006_07185.
Ethanol <=> Acetaldehyde. Ethanol + NAD+ <=> Acetaldehyde + NADH + H+ (R00754, EC 1.1.1.1). Catalysed by alcohol dehydrogenase, propanol-preferring: AD006_12235.
(R)-S-Lactoylglutathione => (R)-Lactate. (R)-S-Lactoylglutathione + H2O <=> Glutathione + (R)-Lactate (R01736, EC 3.1.2.6). Catalysed by hydroxyacylglutathione hydrolase: AD006_02215, AD006_16755.
Methylglyoxal => (R)-Lactate. (R)-Lactate <=> Methylglyoxal + H2O (R09796, EC 4.2.1.130). Catalysed by D-lactate dehydratase / protein deglycase: AD006_20805.
(R)-S-Lactoylglutathione <=> Methylglyoxal. (R)-S-Lactoylglutathione <=> Glutathione + Methylglyoxal (R02530, EC 4.4.1.5). Catalysed by lactoylglutathione lyase: AD006_11580.
Ethanol <=> Acetaldehyde. Ethanol + 2 Ferricytochrome c <=> 2 Ferrocytochrome c + Acetaldehyde + 2 H+ (R05198, EC 1.1.2.8). Catalysed by alcohol dehydrogenase (cytochrome c): AD006_20980, AD006_21605.

## Compounds on the reference map, across all species
Pyruvate; Acetyl-CoA; Acetate; Oxaloacetate; Succinate; Formate; Thiamin diphosphate; Phosphoenolpyruvate; Malonyl-CoA; Acetaldehyde; Fumarate; (S)-Malate; (S)-Lactate; Acetyl phosphate; (R)-Lactate; Acetoacetyl-CoA; (S)-Lactaldehyde; Ethanol; Methylglyoxal; (R)-Lactaldehyde; (R)-2-Hydroxybutane-1,2,4-tricarboxylate; (R)-2-Ethylmalate; alpha-Isopropylmalate; Acetylenedicarboxylate; (R)-S-Lactoylglutathione; 2-Hydroxyethylenedicarboxylate; 2-(alpha-Hydroxyethyl)thiamine diphosphate; Acetyl adenylate; 2-Propylmalate; Enzyme N6-(lipoyl)lysine; Enzyme N6-(dihydrolipoyl)lysine; [Dihydrolipoyllysine-residue acetyltransferase] S-acetyldihydrolipoyllysine

## Modules complete in this genome
CAM (Crassulacean acid metabolism), dark (M00168)
Pyruvate oxidation, pyruvate => acetyl-CoA (M00307)

## Related pathways
Glycolysis / Gluconeogenesis; Citrate cycle (TCA cycle); Fatty acid biosynthesis; Alanine, aspartate and glutamate metabolism; Glycine, serine and threonine metabolism; Valine, leucine and isoleucine biosynthesis; Lysine biosynthesis; Glyoxylate and dicarboxylate metabolism; Propanoate metabolism; Butanoate metabolism; Nicotinate and nicotinamide metabolism; Biosynthesis of type II polyketide backbone; Biosynthesis of enediyne antibiotics
